AGORA2 Cutibacterium acnes HL005PA1: Isoquinoline alkaloid biosynthesis
Organism: Cutibacterium acnes HL005PA1
3 reactions and 4 genes.

- 1,2-Dehydroreticulinium + NADPH ⇌ NADP+ + (R)-Reticuline in the cytosol. (R)-reticuline:NADP+ oxidoreductase, encoded by WP_002520418.1 or WP_002516174.1.
- S-Adenosyl-L-methionine + Phospholipid olefinic fatty acid ⇌ S-Adenosyl-L-homocysteine + H+ + Phospholipid methylene fatty acid in the cytosol. S-Adenosyl-L-methionine:unsaturated-phospholipid methyltransferase, encoded by HMPREF9594_RS07595.
- S-Adenosyl-L-methionine + Myricetin ⇌ S-Adenosyl-L-homocysteine + H+ + 3-O-Methylmyricetin in the cytosol. S-adenosyl-L-methionine:myricetin O-methyltransferase, encoded by WP_002515421.1.